Glyoxylate and dicarboxylate metabolism - Pseudomonas sp. AN-1
KEGG pathway psao00630
Organism: Pseudomonas sp. AN-1 (Prokaryotes > Bacteria > other Gammaproteobacteria > Pseudomonas)
The steps and any description are KEGG's general ones. This genome's genes are matched to them by orthology.
Only part of this genome's gene assignments is listed here.
Class: Metabolism > Carbohydrate metabolism

[Glyoxylate cycle (module M00012, partly present)]
1. Acetyl-CoA + Oxaloacetate <=> Citrate. Citrate + CoA <=> Acetyl-CoA + H2O + Oxaloacetate (R00351, EC 2.3.3.1, 2.3.3.5). Catalysed by citrate synthase: gltA (SK095_01790); 2-methylcitrate synthase: prpC (SK095_03880), prpC (SK095_08040).
2. Citrate <=> cis-Aconitate. Citrate <=> cis-Aconitate + H2O (R01325, EC 4.2.1.3). Catalysed by aconitate hydratase 2 / 2-methylisocitrate dehydratase: acnB (SK095_02110), acnB (SK095_03885); aconitate hydratase A / 2-methylisocitrate dehydratase: acnA (SK095_08150).
3. cis-Aconitate <=> Isocitrate. Isocitrate <=> cis-Aconitate + H2O (R01900, EC 4.2.1.3). Catalysed by aconitate hydratase 2 / 2-methylisocitrate dehydratase: acnB; aconitate hydratase A / 2-methylisocitrate dehydratase: acnA.
4. Isocitrate => Glyoxylate. Isocitrate <=> Succinate + Glyoxylate (R00479, EC 4.1.3.1). Catalysed by isocitrate/methylisocitrate lyase: SK095_07845.
5. Acetyl-CoA + Glyoxylate <=> (S)-Malate. (S)-Malate + CoA <=> Acetyl-CoA + H2O + Glyoxylate (R00472, EC 2.3.3.9). Catalysed by malate synthase: SK095_17890.
6. (S)-Malate <=> Oxaloacetate. Reaction R00342.

[Further reactions]
* Acetyl-CoA => Acetoacetyl-CoA. 2 Acetyl-CoA <=> CoA + Acetoacetyl-CoA (R00238, EC 2.3.1.9). Catalysed by acetyl-CoA C-acetyltransferase: SK095_02185, SK095_02725, SK095_03865, SK095_03900, SK095_18795.
* Acetoacetyl-CoA => (R)-3-Hydroxybutanoyl-CoA. (R)-3-Hydroxybutanoyl-CoA + NADP+ <=> Acetoacetyl-CoA + NADPH + H+ (R01977, EC 1.1.1.36). Catalysed by acetoacetyl-CoA reductase: SK095_02730.
* (R)-3-Hydroxybutanoyl-CoA => Crotonoyl-CoA. (R)-3-Hydroxybutanoyl-CoA <=> Crotonoyl-CoA + H2O (R03027, EC 4.2.1.55). Catalysed by 3-hydroxybutyryl-CoA dehydratase: SK095_10590.
* 2-Phosphoglycolate => Glycolate. 2-Phosphoglycolate + H2O <=> Glycolate + Orthophosphate (R01334, EC 3.1.3.18). Catalysed by phosphoglycolate phosphatase: SK095_00985, SK095_04960, SK095_16260.
* Glycine => L-Serine. 5,10-Methylenetetrahydrofolate + Glycine + H2O <=> Tetrahydrofolate + L-Serine (R00945, EC 2.1.2.1). Catalysed by glycine hydroxymethyltransferase: glyA (SK095_12835).
* Hydroxypyruvate => D-Glycerate. D-Glycerate + NAD+ <=> Hydroxypyruvate + NADH + H+ (R01388, EC 1.1.1.29, 1.1.1.81). Catalysed by glycerate dehydrogenase: SK095_18790; glyoxylate/hydroxypyruvate/2-ketogluconate reductase: SK095_04905, SK095_06560.
* Hydroxypyruvate => D-Glycerate. D-Glycerate + NADP+ <=> Hydroxypyruvate + NADPH + H+ (R01392, EC 1.1.1.79, 1.1.1.81). Catalysed by glyoxylate/hydroxypyruvate/2-ketogluconate reductase: SK095_04905, SK095_06560.
* Glycine => Ammonia. Glycine + Tetrahydrofolate + NAD+ <=> 5,10-Methylenetetrahydrofolate + Ammonia + CO2 + NADH + H+ (R01221, EC 1.4.1.27). Catalysed by glycine cleavage system P protein (glycine dehydrogenase): gcvP (SK095_16100); dihydrolipoyl dehydrogenase: lpdA (SK095_01825); glycine cleavage system T protein (aminomethyltransferase): gcvT (SK095_16090).
* Formate <=> CO2. Formate + NAD+ <=> H+ + CO2 + NADH (R00519, EC 1.17.1.9). Catalysed by formate dehydrogenase major subunit: fdnG (SK095_19120).
* Glycolate <=> Glyoxylate. Glycolate + NADP+ <=> Glyoxylate + NADPH + H+ (R00465, EC 1.1.1.79). Catalysed by glyoxylate/hydroxypyruvate/2-ketogluconate reductase: SK095_04905, SK095_06560.
* Glycolate <=> Glyoxylate. Glycolate + NAD+ <=> Glyoxylate + NADH + H+ (R00717, EC 1.1.1.29). Catalysed by glycerate dehydrogenase: SK095_18790.
* L-Glutamate => L-Glutamine. ATP + L-Glutamate + Ammonia <=> ADP + Orthophosphate + L-Glutamine (R00253, EC 6.3.1.2). Catalysed by glutamine synthetase: SK095_05720, SK095_08725, SK095_14105, SK095_15415, SK095_15425, glnA (SK095_18080), glnT (SK095_20340).
* Hydroxypyruvate <=> 2-Hydroxy-3-oxopropanoate (R01394, EC 5.3.1.22). Catalysed by hydroxypyruvate isomerase: SK095_10610.
* D-Glycerate => 2-Phospho-D-glycerate. D-Glycerate + ATP <=> 2-Phospho-D-glycerate + ADP (R08572, EC 2.7.1.165). Catalysed by glycerate 2-kinase: SK095_02285.
* Acetate => Acetyl-CoA. ATP + Acetate + CoA <=> AMP + Diphosphate + Acetyl-CoA (R00235, EC 6.2.1.1). Catalysed by acetyl-CoA synthetase: acs (SK095_12470).
* 4-Hydroxy-2-oxoglutarate <=> Pyruvate + Glyoxylate (R00470, EC 4.1.3.42). Catalysed by 2-dehydro-3-deoxyphosphogluconate aldolase / (4S)-4-hydroxy-2-oxoglutarate aldolase: SK095_09175.
* N-Formylderivatives => Formate. 10-Formyltetrahydrofolate + H2O <=> Formate + Tetrahydrofolate (R00944, EC 3.5.1.10). Catalysed by formyltetrahydrofolate deformylase: purU (SK095_19975), purU (SK095_20250).

[Modules complete in this genome]
* Glycine cleavage system (M00621)
